One subsystem of Path2Models BMID000000142436, a genome-scale metabolic model of Liberibacter crescens (strain BT-1): 1 reaction and 2 genes.
The model assigns no subsystems; reactions are grouped by the KEGG pathway of their KEGG reaction, so a group may be only a fragment of its pathway. Arrows are two-way because the pipeline did not curate directions.

1. L-glutamate:NAD+ oxidoreductase (deaminating), EC 1.4.1.2, 1.4.1.3, 1.4.1.4
   H2O + NAD(+) + L-glutamate <=> H(+) + NADH(2-) + NH4(+) + 2-oxoglutarate  (intracellular)
   Genes: B488_12300 or B488_11550

Genes: B488_12300, B488_11550

Subsystem: Taurine and hypotaurine metabolism